One subsystem of SRR9220076.asm1 (Gibbons-Lab/2021_microbiome_course_data), a genome-scale metabolic model of an organism or community that the file does not name: 8 reactions and 10 genes.
The model file names no subsystems; reactions are grouped by the subsystem or pathway that their identifiers have in BiGG, VMH, KEGG or MetaCyc, so a group may be only a fragment of its pathway.

1. CAt6
   Calcium [cytosol] + Sodium [extracellular space] <-> Calcium [extracellular space] + Sodium [cytosol]
   Genes: k141_38_44

2. 2-dehydro-3-deoxy-D-gluconate transport via proton symport, reversible
   2-Dehydro-3-deoxy-D-gluconate [extracellular space] + H+ [extracellular space] -> 2-Dehydro-3-deoxy-D-gluconate [cytosol] + H+ [cytosol]
   Genes: k141_135_58

3. GALt2_3
   Beta D-Galactose [extracellular space] + H+ [extracellular space] -> Beta D-Galactose [cytosol] + H+ [cytosol]

4. NAt6
   H+ [extracellular space] + Sodium [extracellular space] -> H+ [cytosol] + Sodium [cytosol]
   Genes: k141_268_26 or k141_66_9

5. D sorbitol transport in via proton symport
   H+ [extracellular space] + D-Sorbitol [extracellular space] -> H+ [cytosol] + D-Sorbitol [cytosol]
   Genes: k141_206_63

6. XANt3
   Uracil [extracellular space] + Xanthine [extracellular space] -> Uracil [cytosol] + Xanthine [cytosol]
   Genes: k141_206_119

7. Major Facilitator(MFS) TCDB:2.A.18.6.3
   L-Aspartate [extracellular space] + Sodium [extracellular space] -> L-Aspartate [cytosol] + Sodium [cytosol]
   Genes: k141_138_71 or k141_206_59 or k141_254_61

8. Major Facilitator(MFS) TCDB:2.A.1.14.6
   Sodium [extracellular space] + Phosphate [extracellular space] -> Sodium [cytosol] + Phosphate [cytosol]
   Genes: k141_138_10

Subsystem: Secondary transporters